One subsystem of SRR9222096.asm1 (Gibbons-Lab/2021_microbiome_course_data), a genome-scale metabolic model of an organism or community that the file does not name: 8 reactions and 4 genes.
The model file names no subsystems; reactions are grouped by the subsystem or pathway that their identifiers have in BiGG, VMH, KEGG or MetaCyc, so a group may be only a fragment of its pathway.

reaction | equation | compartment | EC | gene rule | PMID
3  nucleotidase  3  AMP | 3 AMP + H2O <-> Adenosine + Phosphate | cytosol | 3.1.3.6 | k141_510_1 | -
3  nucleotidase  3  UMP | 3 UMP + H2O <-> Phosphate + Uridine | cytosol | 3.1.3.6 | k141_510_1 | -
3  nucleotidase  3  cMP | 3 CMP + H2O <-> Cytidine + Phosphate | cytosol | 3.1.3.6 | k141_510_1 | -
3  nucleotidase  guanosine 3  phosphate | Guanosine 3 phosphate + H2O <-> Guanosine + Phosphate | cytosol | 3.1.3.6 | k141_510_1 | -
Deoxycytidine kinase | ATP + Deoxycytidine -> ADP + DCMP + H+ | cytosol | 2.7.1.145, 2.7.1.213, 2.7.1.74 | k141_177_149 | -
Phosphoribosylformylglycinamidine synthase | ATP + N2-Formyl-N1-(5-phospho-D-ribosyl)glycinamide + L-Glutamine + H2O -> ADP + 2-(Formamido)-N1-(5-phospho-D-ribosyl)acetamidine + L-Glutamate + 2 H+ + Phosphate | cytosol | 6.3.5.3 | k141_260_3 | -
Phosphoribosylaminoimidazole synthetase | ATP + 2-(Formamido)-N1-(5-phospho-D-ribosyl)acetamidine -> ADP + 5-amino-1-(5-phospho-D-ribosyl)imidazole + H+ + Phosphate | cytosol | 6.3.3.1 | k141_469_224 | -
Uricase | 2 H2O + O2 + Urate -> Allantoin + CO2 + Hydrogen peroxide | cytosol | 1.7.3.3 | - | -

Subsystem: Nucleotides and nucleic acids